acetate conversion to acetyl-CoA in an organism or community that the file does not name
Subsystem of GCA_025147325.1 (dienerlab/2026_strain_course), a genome-scale metabolic model of an organism or community that the file does not name. It holds 3 reactions and 1 gene.

1. Acetate:CoA ligase (AMP-forming), EC 6.2.1.1
   ATP + CoA + Acetate => H+ + AMP + PPi + Acetyl-CoA  (cytosol)
   Genes: CP102262_1_987
   KEGG R00235; MetaNetX MNXR95413

2. ATP:acetate adenylyltransferase, EC 6.2.1.1
   ATP + Acetate => PPi + Acetyl adenylate  (cytosol)
   Genes: CP102262_1_987
   KEGG R00316; MetaNetX MNXR105307

3. acetyl adenylate:CoA acetyltransferase, EC 6.2.1.1
   CoA + Acetyl adenylate => H+ + AMP + Acetyl-CoA  (cytosol)
   Genes: CP102262_1_987
   KEGG R00236; MetaNetX MNXR105304